Histidine metabolism in Desulfovibrio piger (metagenomic species pangenome msp_0195)
Subsystem of Gut microbiome atlas model msp_0195, a genome-scale metabolic model of Desulfovibrio piger (metagenomic species pangenome msp_0195). It holds 11 reactions.
The model file names no subsystems; reactions are grouped by the subsystem or pathway that their identifiers have in BiGG, VMH, KEGG or MetaCyc, so a group may be only a fragment of its pathway.

1. 1-(5-Phospho-D-ribosyl)-ATP:pyrophosphate phosphoribosyl-transferase (rxn00789), EC 2.4.2.17
   ATP + PRPP → PPi + Phosphoribosyl-ATP  (cytosol)

2. Phosphoribosyl-ATP pyrophosphohydrolase (rxn02834), EC 3.6.1.31
   H2O + Phosphoribosyl-ATP → PPi + Phosphoribosyl-AMP  (cytosol)

3. 1-(5-phospho-D-ribosyl)-AMP 1,6-hydrolase (rxn02835), EC 3.5.4.19
   H2O + Phosphoribosyl-AMP ⇌ phosphoribosylformiminoaicar-phosphate  (cytosol)

4. N-(5'-Phospho-D-ribosylformimino)-5-amino-1- (rxn03175), EC 5.3.1.16
   phosphoribosylformiminoaicar-phosphate ⇌ phosphoribulosylformimino-AICAR-phosphate  (cytosol)

5. Imidazole-glycerol-3-phosphate synthase (rxn03135), EC 2.4.2.-, 4.1.3.-, 4.3.2.10
   L-Glutamine + phosphoribulosylformimino-AICAR-phosphate → L-Glutamate + H+ + D-erythro-imidazol-glycerol-phosphate + AICAR  (cytosol)

6. 5-Formiminotetrahydrofolate:L-glutamate N-formiminotransferase (rxn01641), EC 2.1.2.5
   L-Glutamate + 5-Formiminotetrahydrofolate ⇌ Tetrahydrofolate + N-Formimino-L-glutamate  (cytosol)

7. 5-Amino-2-oxopentanoate:2-oxoglutarate aminotransferase (rxn02320), EC 2.6.1.9
   2-Oxoglutarate + L-histidinol-phosphate ⇌ L-Glutamate + imidazole acetol-phosphate  (cytosol)

8. D-erythro-1-(Imidazol-4-yl)glycerol 3-phosphate hydro-lyase (rxn02473), EC 4.2.1.19
   D-erythro-imidazol-glycerol-phosphate → H2O + imidazole acetol-phosphate  (cytosol)

9. 4-imidazolone-5-propanoate amidohydrolase (rxn01642), EC 3.5.2.7
   H2O + 4-Imidazolone-5-propanoate → N-Formimino-L-glutamate  (cytosol)

10. L-Histidinol-phosphate phosphohydrolase (rxn02160), EC 3.1.3.15
   H2O + L-histidinol-phosphate → Phosphate + H+ + L-Histidinol  (cytosol)

11. N-Methylhistamine:oxygen oxidoreductase (deaminating) (rxn03195), EC 1.4.3.4
   H2O + O2 + 3-Methylhistamine → NH3 + H2O2 + Methylimidazoleacetaldehyde  (cytosol)